# Cardiolipin Biosynthesis CL(18:2(9Z,12Z)/18:2(9Z,12Z)/18:2(9Z,12Z)/18:2(9Z,12Z)) (SMP0071817, PW072833)

Organism: Mus musculus
Category: Metabolite Pathway / Metabolic
Propagated by homology from SMP0029404

## Summary
Cardiolipin (CL) is an important component of the inner mitochondrial membrane where it constitutes about 20% of the total lipid composition. It is essential for the optimal function of numerous enzymes that are involved in mitochondrial energy metabolism (Wikipedia). Cardiolipin biosynthesis occurs mainly in the mitochondria, but there also exists an alternative synthesis route for CDP-diacylglycerol that takes place in the endoplasmic reticulum. This second route may supplement this pathway. All membrane-localized enzymes are coloured dark green in the image. First, dihydroxyacetone phosphate (or glycerone phosphate) from glycolysis is used by the cytosolic enzyme glycerol-3-phosphate dehydrogenase [NAD(+)] to synthesize sn-glycerol 3-phosphate. Second, the mitochondrial outer membrane enzyme glycerol-3-phosphate acyltransferase esterifies an acyl-group to the sn-1 position of sn-glycerol 3-phosphate to form 1-acyl-sn-glycerol 3-phosphate (lysophosphatidic acid or LPA). Third, the enzyme 1-acyl-sn-glycerol-3-phosphate acyltransferase converts LPA into phosphatidic acid (PA or 1,2-diacyl-sn-glycerol 3-phosphate) by esterifying an acyl-group to the sn-2 position of the glycerol backbone. PA is then transferred to the inner mitochondrial membrane to continue cardiolipin synthesis. Fourth, magnesium-dependent phosphatidate cytidylyltransferase catalyzes the conversion of PA into CDP-diacylglycerol. Fifth, CDP-diacylglycerol--glycerol-3-phosphate 3-phosphatidyltransferase synthesizes phosphatidylglycerophosphate (PGP). Sixth, phosphatidylglycerophosphatase and protein-tyrosine phosphatase dephosphorylates PGP to form phosphatidylglycerol (PG). Last, cardiolipin synthase catalyzes the synthesis of cardiolipin by transferring a phosphatidyl group from a second CDP-diacylglycerol to PG. It requires a divalent metal cation cofactor.

## Steps
1. NADH + Dihydroxyacetone phosphate + Hydrogen Ion => NAD + Glycerol 3-phosphate; enzyme: Glycerol-3-phosphate dehydrogenase [NAD(+)], cytoplasmic (Gpd1)
2. Linoleoyl-CoA + Glycerol 3-phosphate => Coenzyme A + LPA(18:2(9Z,12Z)/0:0); enzyme: Glycerol-3-phosphate acyltransferase 1, mitochondrial (Gpam)
3. Linoleoyl-CoA + LPA(18:2(9Z,12Z)/0:0) => Coenzyme A + PA(18:2(9Z,12Z)/18:2(9Z,12Z)); enzyme: 1-acyl-sn-glycerol-3-phosphate acyltransferase epsilon (Agpat5)
4. Transport: PA(18:2(9Z,12Z)/18:2(9Z,12Z)) [Mitochondrial Outer Membrane] => PA(18:2(9Z,12Z)/18:2(9Z,12Z)) [Mitochondrial Inner Membrane]
5. Cytidine triphosphate + PA(18:2(9Z,12Z)/18:2(9Z,12Z)) => CDP-DG(18:2(9Z,12Z)/18:2(9Z,12Z)) + Pyrophosphate; enzyme: Phosphatidate cytidylyltransferase 2 (Cds2); EC 2.7.7.41
6. CDP-DG(18:2(9Z,12Z)/18:2(9Z,12Z)) + Glycerol 3-phosphate => Cytidine monophosphate + PGP(18:2(9Z,12Z)/18:2(9Z,12Z)); enzyme: CDP-diacylglycerol--glycerol-3-phosphate 3-phosphatidyltransferase, mitochondrial (Pgs1); EC 2.7.8.5
7. Water + PGP(18:2(9Z,12Z)/18:2(9Z,12Z)) => Phosphate + PG(18:2(9Z,12Z)/18:2(9Z,12Z)); enzyme: Phosphatidylglycerophosphatase and protein-tyrosine phosphatase 1 (Ptpmt1)
8. CDP-DG(18:2(9Z,12Z)/18:2(9Z,12Z)) + PG(18:2(9Z,12Z)/18:2(9Z,12Z)) => CL(18:2(9Z,12Z)/18:2(9Z,12Z)/18:2(9Z,12Z)/18:2(9Z,12Z)) + Cytidine monophosphate; enzyme: Cardiolipin synthase (CMP-forming) (Crls1)

## Linked pathways
Glycolysis via Dihydroxyacetone phosphate

## Proteins
Glycerol-3-phosphate acyltransferase 1, mitochondrial (Gpam, Q61586); Phosphatidylglycerophosphatase and protein-tyrosine phosphatase 1 (Ptpmt1, Q66GT5); CDP-diacylglycerol--glycerol-3-phosphate 3-phosphatidyltransferase, mitochondrial (Pgs1, Q8BHF7); Phosphatidate cytidylyltransferase 2 (Cds2, Q99L43); 1-acyl-sn-glycerol-3-phosphate acyltransferase epsilon (Agpat5, Q9D1E8); Cardiolipin synthase (CMP-forming) (Crls1, Q80ZM8); Glycerol-3-phosphate dehydrogenase [NAD(+)], cytoplasmic (Gpd1, P13707)

## Metabolites
CDP-DG(18:2(9Z,12Z)/18:2(9Z,12Z)); CL(18:2(9Z,12Z)/18:2(9Z,12Z)/18:2(9Z,12Z)/18:2(9Z,12Z)); Coenzyme A; Cytidine monophosphate; Cytidine triphosphate; Dihydroxyacetone phosphate; Glycerol 3-phosphate; Hydrogen Ion; LPA(18:2(9Z,12Z)/0:0); Linoleoyl-CoA; NAD; NADH; PA(18:2(9Z,12Z)/18:2(9Z,12Z)); PG(18:2(9Z,12Z)/18:2(9Z,12Z)); PGP(18:2(9Z,12Z)/18:2(9Z,12Z)); Phosphate; Pyrophosphate; Water

## References
PMID 22409430